Glycolysis / Gluconeogenesis in Staphylococcus haemolyticus JCSC1435
Subsystem of 279808.8 (emmamglass/PATHGENN), a genome-scale metabolic model of Staphylococcus haemolyticus JCSC1435. It holds 29 reactions and 53 genes.
The model file names no subsystems; reactions are grouped by the subsystem or pathway that their identifiers have in BiGG, VMH, KEGG or MetaCyc, so a group may be only a fragment of its pathway.
Identifiers like efa:EF0111 are KEGG genes, often of other species, which seem to stand in for this genome's matching genes.

1. ALCOHOL-DEHYDROG-RXN, EC 1.1.1.1, 1.1.1.71
   Ethanol + NAD <-> Acetaldehyde + NADH + H+  (cytosol)
   Genes: efa:EF0111 or reh:H16_B1699 or std:SPPN_10495 or sha:SH0373

2. Aldehyde Dehydrogenase, Putative (Aldh), EC 1.2.1.3, 1.2.1.5
   H2O + NAD + Acetaldehyde <-> NADH + Acetate + 2 H+  (cytosol)
   Genes: sha:SH0547 or sha:SH0913 or sha:SH1033

3. Acetyl-Coa Synthetase, EC 6.2.1.1
   ATP + CoA + Acetate -> PPi + AMP + Acetyl-CoA + H+  (cytosol)
   Genes: sha:SH0436 or lok:Loa_02491 or sha:SH1189

4. DIHYDLIPACETRANS-RXN, EC 2.3.1.12
   Dihydrolipoamide + Acetyl-CoA <-> S-Acetyldihydrolipoamide + CoA  (cytosol)
   Genes: sha:SH1857 or sha:SH0226

5. 2-(alpha-Hydroxyethyl)thiamine diphosphate:lipoamide, EC 1.2.4.1
   Lipoamide + 2-Hydroxyethyl-ThPP <-> TPP + S-Acetyldihydrolipoamide  (cytosol)
   Genes: sha:SH1858 or sha:SH1859 or ppd:Ppro_1027 or fpf:DCC35_08600

6. pyruvate dehydrogenase E1 component alpha subunit, EC 1.2.4.1, 2.2.1.6, 4.1.1.1
   TPP + Pyruvate + H+ -> 2-Hydroxyethyl-ThPP + CO2  (cytosol)
   Genes: sha:SH1858 or sha:SH0461 or sha:SH0979 or sha:SH0978 or sha:SH1859 or ppd:Ppro_1027 or fpf:DCC35_08600

7. pyruvate synthase, EC 1.2.7.-, 1.2.7.1
   2 Oxidizedferredoxin + CoA + Pyruvate <-> 2 Reducedferredoxin + CO2 + Acetyl-CoA + H+  (cytosol)
   Genes: sha:SH1623 or sha:SH1624

8. Phosphoglucomutase, EC 5.4.2.2, 5.4.2.5
   Glucose-1-phosphate <-> D-glucose-6-phosphate  (cytosol)
   Genes: sha:SH0301 or salx:SALLE_v1c03860

9. Glucose-6-Phosphate Isomerase, EC 5.1.3.15, 5.3.1.9
   D-glucose-6-phosphate <-> beta-D-Glucose 6-phosphate  (cytosol)
   Genes: sha:SH1988 or eio:H9L01_02140

10. Glucokinase, EC 2.7.1.1, 2.7.1.2
   beta-D-Glucose + ATP <-> beta-D-Glucose 6-phosphate + ADP + H+  (cytosol)
   Genes: sha:SH1369 or bgd:bgla_1g08700 or upi:EJG51_007175 or bce:BC0441

11. Glucose-6-Phosphate Isomerase, EC 5.3.1.9
   beta-D-Glucose 6-phosphate <-> D-fructose-6-phosphate  (cytosol)
   Genes: sha:SH1988 or eio:H9L01_02140

12. ATP:alpha-D-glucose 6-phosphotransferase, EC 2.7.1.1, 2.7.1.2
   ATP + ALPHA-D-GLUCOSE <-> 6-O-phosphonato-alpha-D-glucopyranose + ADP + H+  (cytosol)
   Genes: sha:SH1369 or bgd:bgla_1g08700 or upi:EJG51_007175 or bce:BC0441

13. RXN-6182, EC 5.3.1.9
   6-O-phosphonato-alpha-D-glucopyranose <-> 6-O-phosphonato-beta-D-fructofuranose  (cytosol)
   Genes: sha:SH1988 or eio:H9L01_02140

14. D-fructose 1,6-diphosphatase, EC 3.1.3.11
   H2O + 1,6-di-O-phosphonato-beta-D-fructofuranose <-> Phosphate + 6-O-phosphonato-beta-D-fructofuranose  (cytosol)
   Genes: sha:SH0559

15. 6-phosphofructokinase, EC 2.7.1.11
   ATP + 6-O-phosphonato-beta-D-fructofuranose <-> ADP + H+ + 1,6-di-O-phosphonato-beta-D-fructofuranose  (cytosol)
   Genes: shh:ShL2_01111

16. 1,6-Diphosphofructose aldolase, EC 4.1.2.13
   1,6-di-O-phosphonato-beta-D-fructofuranose <-> Glycerone-phosphate + Glyceraldehyde3-phosphate  (cytosol)
   Genes: sha:SH0450 or sha:SH0910

17. Triosephosphate Isomerase, EC 5.3.1.1
   Glyceraldehyde3-phosphate <-> Glycerone-phosphate  (cytosol)
   Genes: sha:SH2111

18. 3-phosphoglyceraldehyde dehydrogenase, EC 1.2.1.12, 1.2.1.59
   NAD + Phosphate + Glyceraldehyde3-phosphate <-> NADH + H+ + 1,3-Bisphospho-D-glycerate  (cytosol)
   Genes: sha:SH1238 or sha:SH2113

19. 3-PGK, EC 2.7.2.3
   ATP + 3-Phosphoglycerate <-> ADP + 1,3-Bisphospho-D-glycerate  (cytosol)
   Genes: sha:SH2112

20. Protein-N(pai)-phosphohistidine:sugar N(pai)-phosphotransferase, EC 2.7.1.69
   Protein N-pros-phosphohistidine + ALPHA-D-GLUCOSE <-> Protein histidine + 6-O-phosphonato-alpha-D-glucopyranose  (cytosol)
   Genes: sha:SH0358 or sha:SH0521 or sha:SH1484

21. Protein-N(pai)-phosphohistidine:sugar N(pai)-phosphotransferase, EC 2.7.1.69
   Salicin + Protein N-pros-phosphohistidine <-> Salicin-6P + Protein histidine  (cytosol)
   Genes: sha:SH1484

22. Protein-N(pai)-phosphohistidine:sugar N(pai)-phosphotransferase, EC 2.7.1.69
   Ursin + Protein N-pros-phosphohistidine <-> Arbutin-6P + Protein histidine  (cytosol)
   Genes: sha:SH1484

23. 2-Phospho-D-glycerate 2,3-phosphomutase, EC 5.4.2.1, 5.4.2.11, 5.4.2.12
   3-Phosphoglycerate <-> 2-Phospho-D-glycerate  (cytosol)
   Genes: sha:SH2110 or seqi:A6J79_07920 or sha:SH0636 or sha:SH2595

24. 14-3-2-protein, EC 4.2.1.11
   2-Phospho-D-glycerate <-> H2O + Phosphoenolpyruvate  (cytosol)
   Genes: sha:SH2109

25. ATP:pyruvate 2-O-phosphotransferase, EC 2.7.1.40
   ADP + Phosphoenolpyruvate + H+ <-> ATP + Pyruvate  (cytosol)
   Genes: sha:SH1227

26. (S)-Lactate:NAD+ oxidoreductase, EC 1.1.1.27
   NAD + L-Lactate <-> NADH + Pyruvate + H+  (cytosol)
   Genes: sha:SH0525

27. ATP:oxaloacetate carboxy-lyase (transphosphorylating), EC 4.1.1.49
   ATP + Oxaloacetate <-> ADP + CO2 + Phosphoenolpyruvate  (cytosol)
   Genes: sha:SH1137

28. Enzyme N6-(Dihydrolipoyl)Lysine:Nad+ Oxidoreductase; Dihydrolipoyl Dehydrogenase, EC 1.8.1.4
   Dihydrolipoamide-E + NAD <-> Enzyme N6-(lipoyl)lysine + NADH + H+  (cytosol)
   Genes: sha:SH1397 or sha:SH1856 or sha:SH0223 or sha:SH0227

29. Aldose 1-epimerase, EC 5.1.3.3
   D-Glucose <-> beta-D-Glucose  (cytosol)
   Genes: sha:SH0718

Genes: sha:SH1857, sha:SH0226, sha:SH0450, sha:SH0910, efa:EF0111, reh:H16_B1699, std:SPPN_10495, sha:SH0373, sha:SH1858, sha:SH0461, sha:SH0979, sha:SH0978, sha:SH1859, ppd:Ppro_1027, fpf:DCC35_08600, sha:SH0436, lok:Loa_02491, sha:SH1189, sha:SH0301, salx:SALLE_v1c03860, sha:SH0559, sha:SH1369, bgd:bgla_1g08700, upi:EJG51_007175, bce:BC0441, sha:SH1988, eio:H9L01_02140, sha:SH0547, sha:SH0913, sha:SH1033, sha:SH0358, sha:SH0521, sha:SH1484, sha:SH2110, seqi:A6J79_07920, sha:SH0636, sha:SH2595, sha:SH1397, sha:SH1856, sha:SH0223, sha:SH0227, sha:SH1227, sha:SH1623, sha:SH1624, shh:ShL2_01111, sha:SH0525, sha:SH1238, sha:SH2113, sha:SH0718, sha:SH2111, sha:SH1137, sha:SH2109, sha:SH2112